Peptidoglycan biosynthesis in Helicobacter pylori HPAG1
Subsystem of 357544.13 (emmamglass/PATHGENN), a genome-scale metabolic model of Helicobacter pylori HPAG1. It holds 6 reactions and 8 genes.
The model file names no subsystems; reactions are grouped by the subsystem or pathway that their identifiers have in BiGG, VMH, KEGG or MetaCyc, so a group may be only a fragment of its pathway.
Identifiers like hcm:HCD_02085 are KEGG genes, often of other species, which seem to stand in for this genome's matching genes.

1. Undecaprenyl-diphosphate phosphohydrolase (rxn03901_c), EC 3.6.1.27
   Bactoprenyl diphosphate + H2O => Phosphate + 2 H+ + Undecaprenylphosphate  (cytosol)
   Genes: hcm:HCD_02085 or hpa:HPAG1_0834

2. Udpmurac(Oyl-L-Ala-D-Gamma-Glu-L-Lys-D-Ala-D-Ala):Undecaprenyl-Phosphate Phospho-N-Acetylmuramoyl-Pentapeptide-Transferase (rxn03903_c), EC 2.7.8.13
   Undecaprenylphosphate + UDPMurAc(oyl-L-Ala-D-gamma-Glu-L-Lys-D-Ala-D-Ala) <=> MurAc(oyl-L-Ala-D-gamma-Glu-L-Lys-D-Ala-D-Ala)-diphospho- undecaprenol + UMP  (cytosol)
   Genes: heb:U063_0801

3. Udp-N-Acetylmuramoyl-L-Alanyl-Gamma-D-Glutamyl-Meso-2,6-Diaminopimeloyl-D-Alanyl-D-Alanine:Undecaprenyl-Phosphate Phospho-N-Acetylmuramoyl-Pentapeptide-Transferase (rxn03904_c), EC 2.7.8.13
   UDP-N-acetylmuramoyl-L-alanyl-D-glutamyl-6-carboxy-L-lysyl-D-alanyl- D-alanine + Undecaprenylphosphate <=> Undecaprenyl-diphospho-N-acetylmuramoyl-L-alanyl-D-glutamyl-meso-2-6-diaminopimeloyl-D-alanyl-D-alanine + UMP  (cytosol)
   Genes: heb:U063_0801

4. Udp-N-Acetyl-D-Glucosamine:Undecaprenyl-Diphospho-N-Acetylmuramoyl-L-Alanyl-Gamma-D-Glutamyl-Meso-2,6-Diaminopimeloyl-D-Alanyl-D-Alanine 4-Beta-N-Acetylglucosaminlytransferase (rxn03408_c), EC 2.4.1.227
   UDP-N-acetylglucosamine + Undecaprenyl-diphospho-N-acetylmuramoyl-L-alanyl-D-glutamyl-meso-2-6-diaminopimeloyl-D-alanyl-D-alanine <=> Undecaprenyl-diphospho-N-acetylmuramoyl--N-acetylglucosamine-L-ala-D-glu-meso-2-6-diaminopimeloyl-D-ala-D-ala + UDP  (cytosol)
   Genes: lxy:O159_16300 or hpa:HPAG1_1094

5. Udp-N-Acetyl-D-Glucosamine:N-Acetyl-Alpha-D-Muramyl(Oyl-L-Ala-Gamma-D-Glu-L-Lys-D-Ala-D-Ala)-Diphosphoundecaprenol 4-Beta-N-Acetylglucosaminlytransferase (rxn03933_c), EC 2.4.1.227
   UDP-N-acetylglucosamine + MurAc(oyl-L-Ala-D-gamma-Glu-L-Lys-D-Ala-D-Ala)-diphospho- undecaprenol <=> Undecaprenyl-diphospho-N-acetylmuramoyl-(N-acetylglucosamine)-L-alanyl-gamma-D-glutamyl-L-lysyl-D-alanyl-D-alanine + UDP  (cytosol)
   Genes: lxy:O159_16300 or hpa:HPAG1_1094

6. Udp-N-Acetylmuramoyl-L-Alanyl-D-Glutamyl-L-Lysine:Alanyl-D-Alanine Ligase (Adp-Forming) (rxn03140_c), EC 6.3.2.10
   UDP-N-acetylmuramoyl-L-alanyl-D-glutamyl-L-lysine + ATP + Ala-Ala <=> UDP-N-acetylmuramoyl-L-alanyl-D-glutamyl-L-lysyl-D-alanyl-D-alanine + ADP + Phosphate + H+  (cytosol)
   Genes: hpa:HPAG1_0724 or hmo:HM1_1592 or slac:SKTS_14590